Urea cycle in Streptococcus agalactiae FSL S3 023
Subsystem of AGORA2 Streptococcus agalactiae FSL S3 023, a genome-scale metabolic model of Streptococcus agalactiae FSL S3 023, version 2.01. It holds 5 reactions and 6 genes.

1. L-Glutamate 5-Semialdehyde Dehydratase (Spontaneous) (G5SADs)
   L-Glutamate 5-semialdehyde -> 1-Pyrroline-5-carboxylate + Water + proton  (cytosol)

2. Glycine Amidinotransferase, Cytosolic (GLYAMDTRc), EC 2.1.4.1
   L-arginine + Glycine <-> guanidinoacetic acid + Ornithine  (cytosol)
   Genes: fsa [WP_000873297.1] or SAG0036_RS114850 or SAG0036_RS117150 or SAG0036_RS115215

3. ornithine carbamoyltransferase (OCBT), EC 2.1.3.3
   Carbamoyl phosphate + Ornithine <-> L-citrulline + proton + hydrogenphosphate  (cytosol)
   Genes: 1154794.3.135_21.peg or 1154794.3.75_21.peg

4. Ornithine Decarboxylase (ORNDC), EC 4.1.1.17
   proton + Ornithine -> Carbon dioxide + Putrescine  (cytosol)

5. Spermidine Synthase (SPMS), EC 2.5.1.16
   S-Adenosylmethioninamine + Putrescine -> 5-Methylthioadenosine + proton + Spermidine  (cytosol)